blankName (saracardoso/Metabolic_Models): Transport reactions (part 4 of 21)
Organism: Homo sapiens
4034 reactions and 586 genes.

reaction | equation | compartment | EC | gene rule | PMID
MAR05908 | alanine [cytosol] + lysine [extracellular] → alanine [extracellular] + lysine [cytosol] | several | - | SLC7A9 and SLC7A6 and SLC3A1 | 14770309, 14770310
MAR05833 | alanine [extracellular] + arginine [cytosol] + Na+ [extracellular] → alanine [cytosol] + arginine [extracellular] + Na+ [cytosol] | several | - | SLC7A6 | 14770309, 14770310
MAR05924 | alanine [cytosol] + arginine [extracellular] → alanine [extracellular] + arginine [cytosol] | several | - | SLC7A9 and SLC7A6 and SLC3A1 | 14770309, 14770310
MAR05834 | alanine [extracellular] + Na+ [extracellular] + ornithine [cytosol] → alanine [cytosol] + Na+ [cytosol] + ornithine [extracellular] | several | - | SLC7A6 | 14770309, 14770310
MAR05940 | alanine [cytosol] + ornithine [extracellular] → alanine [extracellular] + ornithine [cytosol] | several | - | SLC7A9 and SLC7A6 and SLC3A1 | 14770309, 14770310
MAR05835 | alanine [extracellular] + histidine [cytosol] + Na+ [extracellular] → alanine [cytosol] + histidine [extracellular] + Na+ [cytosol] | several | - | SLC7A6 | 14770309, 14770310
MAR05956 | alanine [cytosol] + histidine [extracellular] → alanine [extracellular] + histidine [cytosol] | several | - | SLC7A9 and SLC7A6 and SLC3A1 | 14770309, 14770310
MAR05836 | alanine [extracellular] + citrulline [cytosol] + Na+ [extracellular] → alanine [cytosol] + citrulline [extracellular] + Na+ [cytosol] | several | - | SLC7A6 | 14770309, 14770310
MAR05972 | alanine [cytosol] + citrulline [extracellular] → alanine [extracellular] + citrulline [cytosol] | several | - | SLC7A9 and SLC7A6 and SLC3A1 | 14770309, 14770310
MAR06372 | alanine [extracellular] + H+ [extracellular] → alanine [cytosol] + H+ [cytosol] | several | - | SLC36A1 or SLC36A4 or SLC36A3 or SLC36A2 | 12748860
MAR05113 | alanine [cytosol] → alanine [mitochondria] | several | - | SFXN1 | 30442778
MAR04790 | alanine [cytosol] → alanine [peroxisome] | several | - | - | - Closed in the default model.
MAR00066: L-Alanine Reversible Transport via Proton Symport, Lysosomal | alanine [lysosome] + H+ [lysosome] ⇌ alanine [cytosol] + H+ [cytosol] | several | - | SLC36A1 | 11390972, 11959859
MAR06891: Transport of L-Cystine in Exchange of L-Alanine by B0, +At Transporter | alanine [cytosol] + cystine [extracellular] → alanine [extracellular] + cystine [cytosol] | several | - | SLC7A9 and SLC3A1 | 10958334, 19184091, 18195088, 11546643 Closed in the default model.
MAR09605 | alanine [extracellular] + H+ [cytosol] + Na+ [extracellular] → alanine [cytosol] + H+ [extracellular] + Na+ [cytosol] | several | - | SLC38A5 | -
MAR06863: Transport of Alanine by Y+Lat1 Or Y+Lat2 with Symporter of H | alanine [extracellular] + arginine [cytosol] + H+ [extracellular] → alanine [cytosol] + arginine [extracellular] + H+ [cytosol] | several | - | (SLC7A6 and SLC3A2) or (SLC7A7 and SLC3A2) | 11546643, 18195088
MAR05068 | arginine [extracellular] → arginine [cytosol] | several | - | SLC7A2 or SLC38A4 or SLC7A1 or SLC7A3 | 17466261, 7718542, 10049700, 10072483, 10391915, 10574970, 11004451, 11311135, 11389679, 11557028, 11564694, 11742812, 11827462, 12117417, 12824232, 14574404, 14770310, 7690540, 9751058, 9759917, 12883891, 16288981, 1904693, 4424190, 6432599, 9868191, 15465786, 16082501 Closed in the default model.
MAR05578 | arginine [cytosol] + lysine [extracellular] ⇌ arginine [extracellular] + lysine [cytosol] | several | - | SLC7A6 or SLC7A5 or SLC3A2 | 14770309, 14770310
MAR05582 | arginine [cytosol] + ornithine [extracellular] ⇌ arginine [extracellular] + ornithine [cytosol] | several | - | SLC7A6 or SLC7A5 | 14770309, 14770310
MAR05583 | arginine [cytosol] + histidine [extracellular] ⇌ arginine [extracellular] + histidine [cytosol] | several | - | SLC7A6 or SLC7A5 | 14770309, 14770310
MAR05584 | arginine [cytosol] + citrulline [extracellular] ⇌ arginine [extracellular] + citrulline [cytosol] | several | - | SLC7A6 or SLC7A5 | 14770309, 14770310
MAR05923 | arginine [extracellular] + glycine [cytosol] → arginine [cytosol] + glycine [extracellular] | several | - | SLC7A9 and SLC7A6 and SLC3A1 | 14770309, 14770310
MAR05828 | arginine [cytosol] + glycine [extracellular] + Na+ [extracellular] → arginine [extracellular] + glycine [cytosol] + Na+ [cytosol] | several | - | SLC7A6 | 14770309, 14770310
MAR05925 | arginine [extracellular] + glutamine [cytosol] → arginine [cytosol] + glutamine [extracellular] | several | - | SLC7A9 and SLC7A6 and SLC3A1 | 14770309, 14770310
MAR05838 | arginine [cytosol] + glutamine [extracellular] + Na+ [extracellular] → arginine [extracellular] + glutamine [cytosol] + Na+ [cytosol] | several | - | SLC7A6 | 14770309, 14770310
MAR05926 | arginine [extracellular] + serine [cytosol] → arginine [cytosol] + serine [extracellular] | several | - | SLC7A9 and SLC7A6 and SLC3A1 | 14770309, 14770310
MAR05843 | arginine [cytosol] + Na+ [extracellular] + serine [extracellular] → arginine [extracellular] + Na+ [cytosol] + serine [cytosol] | several | - | SLC7A6 | 14770309, 14770310
MAR05927 | arginine [extracellular] + methionine [cytosol] → arginine [cytosol] + methionine [extracellular] | several | - | SLC7A9 and SLC7A6 and SLC3A1 | 14770309, 14770310
MAR05848 | arginine [cytosol] + methionine [extracellular] + Na+ [extracellular] → arginine [extracellular] + methionine [cytosol] + Na+ [cytosol] | several | - | SLC7A6 | 14770309, 14770310
MAR05928 | arginine [extracellular] + tryptophan [cytosol] → arginine [cytosol] + tryptophan [extracellular] | several | - | SLC7A9 and SLC7A6 and SLC3A1 | 14770309, 14770310
MAR05853 | arginine [cytosol] + Na+ [extracellular] + tryptophan [extracellular] → arginine [extracellular] + Na+ [cytosol] + tryptophan [cytosol] | several | - | SLC7A6 | 14770309, 14770310
MAR05929 | arginine [extracellular] + phenylalanine [cytosol] → arginine [cytosol] + phenylalanine [extracellular] | several | - | SLC7A9 and SLC7A6 and SLC3A1 | 14770309, 14770310
MAR05858 | arginine [cytosol] + Na+ [extracellular] + phenylalanine [extracellular] → arginine [extracellular] + Na+ [cytosol] + phenylalanine [cytosol] | several | - | SLC7A6 | 14770309, 14770310
MAR05930 | arginine [extracellular] + tyrosine [cytosol] → arginine [cytosol] + tyrosine [extracellular] | several | - | SLC7A9 and SLC7A6 and SLC3A1 | 14770309, 14770310
MAR05863 | arginine [cytosol] + Na+ [extracellular] + tyrosine [extracellular] → arginine [extracellular] + Na+ [cytosol] + tyrosine [cytosol] | several | - | SLC7A6 | 14770309, 14770310
MAR05931 | arginine [extracellular] + cysteine [cytosol] → arginine [cytosol] + cysteine [extracellular] | several | - | SLC7A9 and SLC7A6 and SLC3A1 | 14770309, 14770310
MAR05868 | arginine [cytosol] + cysteine [extracellular] + Na+ [extracellular] → arginine [extracellular] + cysteine [cytosol] + Na+ [cytosol] | several | - | SLC7A6 | 14770309, 14770310
MAR05932 | arginine [extracellular] + leucine [cytosol] → arginine [cytosol] + leucine [extracellular] | several | - | SLC7A9 and SLC7A6 and SLC3A1 | 14770309, 14770310
MAR05873 | arginine [cytosol] + leucine [extracellular] + Na+ [extracellular] → arginine [extracellular] + leucine [cytosol] + Na+ [cytosol] | several | - | SLC7A6 or SLC7A7 or SLC3A2 | 14770309, 14770310 Closed in the default model.
MAR05933 | arginine [extracellular] + proline [cytosol] → arginine [cytosol] + proline [extracellular] | several | - | SLC7A9 and SLC7A6 and SLC3A1 | 14770309, 14770310
MAR05878 | arginine [cytosol] + Na+ [extracellular] + proline [extracellular] → arginine [extracellular] + Na+ [cytosol] + proline [cytosol] | several | - | SLC7A6 | 14770309, 14770310
MAR05934 | arginine [extracellular] + asparagine [cytosol] → arginine [cytosol] + asparagine [extracellular] | several | - | SLC7A9 and SLC7A6 and SLC3A1 | 14770309, 14770310
MAR05883 | arginine [cytosol] + asparagine [extracellular] + Na+ [extracellular] → arginine [extracellular] + asparagine [cytosol] + Na+ [cytosol] | several | - | SLC7A6 | 14770309, 14770310
MAR05935 | arginine [extracellular] + valine [cytosol] → arginine [cytosol] + valine [extracellular] | several | - | SLC7A9 and SLC7A6 and SLC3A1 | 14770309, 14770310
MAR05888 | arginine [cytosol] + Na+ [extracellular] + valine [extracellular] → arginine [extracellular] + Na+ [cytosol] + valine [cytosol] | several | - | SLC7A6 | 14770309, 14770310
MAR05936 | arginine [extracellular] + threonine [cytosol] → arginine [cytosol] + threonine [extracellular] | several | - | SLC7A9 and SLC7A6 and SLC3A1 | 14770309, 14770310
MAR05893 | arginine [cytosol] + Na+ [extracellular] + threonine [extracellular] → arginine [extracellular] + Na+ [cytosol] + threonine [cytosol] | several | - | SLC7A6 | 14770309, 14770310
MAR05937 | arginine [extracellular] + homoserine [cytosol] → arginine [cytosol] + homoserine [extracellular] | several | - | SLC7A9 and SLC7A6 and SLC3A1 | 14770309, 14770310
MAR05898 | arginine [cytosol] + homoserine [extracellular] + Na+ [extracellular] → arginine [extracellular] + homoserine [cytosol] + Na+ [cytosol] | several | - | SLC7A6 | 14770309, 14770310
MAR05938 | arginine [extracellular] + isoleucine [cytosol] → arginine [cytosol] + isoleucine [extracellular] | several | - | SLC7A9 and SLC7A6 and SLC3A1 | 14770309, 14770310
MAR05903 | arginine [cytosol] + isoleucine [extracellular] + Na+ [extracellular] → arginine [extracellular] + isoleucine [cytosol] + Na+ [cytosol] | several | - | SLC7A6 | 14770309, 14770310
MAR08629 | arginine [extracellular] + Na+ [extracellular] → arginine [cytosol] + Na+ [cytosol] | several | - | SLC6A14 | - Closed in the default model.
MAR06299 | arginine [cytosol] + lysine [mitochondria] + H+ [inner mitochondria] → arginine [mitochondria] + H+ [mitochondria] + lysine [cytosol] | several | - | SLC25A2 | 14598172 Closed in the default model.
MAR06300 | arginine [mitochondria] + lysine [cytosol] + H+ [inner mitochondria] → arginine [cytosol] + H+ [mitochondria] + lysine [mitochondria] | several | - | SLC25A2 | 14598172 Closed in the default model.
MAR06308 | arginine [cytosol] + ornithine [mitochondria] + H+ [inner mitochondria] → arginine [mitochondria] + H+ [mitochondria] + ornithine [cytosol] | several | - | SLC25A15 or SLC25A2 | 14598172 Closed in the default model.
MAR06307 | arginine [mitochondria] + ornithine [cytosol] + H+ [inner mitochondria] → arginine [cytosol] + H+ [mitochondria] + ornithine [mitochondria] | several | - | SLC25A15 or SLC25A2 | 14598172
MAR06310 | arginine [cytosol] + histidine [mitochondria] + H+ [inner mitochondria] → arginine [mitochondria] + H+ [mitochondria] + histidine [cytosol] | several | - | SLC25A2 | 14598172 Closed in the default model.
MAR06309 | arginine [mitochondria] + H+ [cytosol] + histidine [cytosol] → arginine [cytosol] + H+ [mitochondria] + histidine [mitochondria] | several | - | SLC25A2 | 14598172 Closed in the default model.
MAR06312 | arginine [cytosol] + citrulline [mitochondria] + H+ [inner mitochondria] → arginine [mitochondria] + citrulline [cytosol] + H+ [mitochondria] | several | - | SLC25A2 | 14598172 Closed in the default model.
MAR06311 | arginine [mitochondria] + citrulline [cytosol] + H+ [cytosol] → arginine [cytosol] + citrulline [mitochondria] + H+ [mitochondria] | several | - | SLC25A2 | 14598172 Closed in the default model.
MAR06323 | arginine [cytosol] + H+ [inner mitochondria] → arginine [mitochondria] + H+ [mitochondria] | several | - | SLC25A15 or SLC25A2 | 14598172, 18406340 Closed in the default model.
MAR06324 | arginine [mitochondria] + H+ [cytosol] → arginine [cytosol] + H+ [mitochondria] | several | - | SLC25A15 or SLC25A2 | 14598172, 8132483 Closed in the default model.
MAR00079: Arginine Mitochondrial Transport via Ornithine Carrier | arginine [cytosol] + H+ [mitochondria] ⇌ arginine [mitochondria] + H+ [cytosol] | several | 4.3.2.1 | SLC25A15 or SLC25A2 | 14598172
MAR06897: Transport of Glutamine by Y+Lat1 Or Y+Lat2 with Symporter of H | arginine [cytosol] + glutamine [extracellular] + H+ [extracellular] → arginine [extracellular] + glutamine [cytosol] + H+ [cytosol] | several | - | (SLC7A6 and SLC3A2) or (SLC7A7 and SLC3A2) | 11546643, 18195088
MAR09592 | arginine [extracellular] + chloride [extracellular] + 2 Na+ [extracellular] → arginine [cytosol] + chloride [cytosol] + 2 Na+ [cytosol] | several | - | SLC6A9 or SLC6A14 | - Closed in the default model.
MAR07102: Transport of L-Histidine by Y+Lat1 Or Y+Lat2 Transporters | arginine [cytosol] + histidine [extracellular] + Na+ [extracellular] → arginine [extracellular] + histidine [cytosol] + Na+ [cytosol] | several | - | (SLC7A6 and SLC3A2) or (SLC7A7 and SLC3A2) | 11546643, 18195088
MAR09871: Arginine Transport by B0At3 | arginine [extracellular] + chloride [extracellular] + Na+ [extracellular] → arginine [cytosol] + chloride [cytosol] + Na+ [cytosol] | several | - | CLTRN and SLC6A18 | - Closed in the default model.
MAR07105: Transport of Histidine by Y+Lat1 Or Y+Lat2 with Symporter of H | arginine [cytosol] + H+ [extracellular] + histidine [extracellular] → arginine [extracellular] + H+ [cytosol] + histidine [cytosol] | several | - | (SLC7A6 and SLC3A2) or (SLC7A7 and SLC3A2) | 11546643, 18195088
MAR11804: Putrescine Export via Putrescine/Arginine Exchanger | arginine [extracellular] + putrescine [cytosol] → arginine [cytosol] + putrescine [extracellular] | several | 3.6.3.44 | SLC7A7 and SLC3A2 | -
MAR07151: Transport of Leucine by Y+Lat1 Or Y+Lat2 with Symporter of H | arginine [cytosol] + H+ [extracellular] + leucine [extracellular] → arginine [extracellular] + H+ [cytosol] + leucine [cytosol] | several | - | (SLC7A6 and SLC3A2) or (SLC7A7 and SLC3A2) | 11546643, 18195088
MAR11810: Transport by Y+Lat-2 into Extracellular Space | arginine [extracellular] + N1-acetylspermidine [cytosol] → arginine [cytosol] + N1-acetylspermidine [extracellular] | several | - | SLC7A6 and SLC3A2 | 18660501
MAR07153: Transport of Methionine by Y+Lat1 Or Y+Lat2 with Symporter of H | arginine [cytosol] + H+ [extracellular] + methionine [extracellular] → arginine [extracellular] + H+ [cytosol] + methionine [cytosol] | several | - | (SLC7A6 and SLC3A2) or (SLC7A7 and SLC3A2) | 11546643, 18195088
MAR05073 | methionine [cytosol] → methionine [extracellular] | several | - | (SLC7A8 and SLC3A2) or SLC7A2 or SLC7A5 or SLC36A1 or SLC7A1 or SLC43A1 or SLC7A7 or SLC7A3 or SLC43A2 | 12930836, 16288981, 911815, 10049700, 10574970, 11389679, 11557028, 11564694, 12824232, 14574404 Closed in the default model.
MAR05324 | methionine [extracellular] + Na+ [extracellular] → methionine [cytosol] + Na+ [cytosol] | several | - | SLC6A15 or SLC38A1 or SLC38A2 or SLC38A4 or SLC6A19 or SLC22A5 or SLC6A14 | 12845534 Closed in the default model.
MAR05461 | glycine [cytosol] + methionine [extracellular] ⇌ glycine [extracellular] + methionine [cytosol] | several | - | SLC7A5 | 14770309, 14770310
MAR05076 | glycine [extracellular] → glycine [cytosol] | several | - | (SLC7A8 and SLC3A2) or SLC7A2 or SLC7A5 or SLC36A1 or SLC7A10 or SLC7A1 or SLC43A1 or SLC7A7 or SLC6A18 or SLC7A3 or SLC43A2 | 12930836, 16288981, 911815, 10049700, 10574970, 11389679, 11557028, 11564694, 12824232, 14574404 Closed in the default model.
MAR05459 | glutamine [cytosol] + glycine [extracellular] ⇌ glutamine [extracellular] + glycine [cytosol] | several | - | SLC7A5 | 14770309, 14770310
MAR05308 | glutamine [extracellular] + Na+ [extracellular] → glutamine [cytosol] + Na+ [cytosol] | several | - | SLC6A15 or SLC1A5 or SLC38A1 or SLC38A2 or SLC38A4 or SLC6A19 or SLC6A14 | 12845534, 10823827, 11452978, 15632147 Closed in the default model.
MAR05078 | glutamine [cytosol] → glutamine [extracellular] | several | - | (SLC7A8 and SLC3A2) or SLC7A2 or SLC7A5 or SLC36A1 or SLC7A1 or SLC43A1 or SLC7A7 or SLC7A3 or SLC43A2 | 12930836, 16288981, 911815, 10049700, 10574970, 11389679, 11557028, 11564694, 12824232, 14574404 Closed in the default model.
MAR05310 | glutamine [extracellular] + H+ [cytosol] + 2 Na+ [extracellular] → glutamine [cytosol] + H+ [extracellular] + 2 Na+ [cytosol] | several | - | SLC38A5 or SLC38A3 | - Closed in the default model.
MAR05487 | glutamine [cytosol] + serine [extracellular] ⇌ glutamine [extracellular] + serine [cytosol] | several | - | SLC7A5 or SLC7A10 or SLC3A2 | 14770309, 14770310
MAR05488 | glutamine [cytosol] + methionine [extracellular] ⇌ glutamine [extracellular] + methionine [cytosol] | several | - | SLC7A5 | 14770309, 14770310
MAR05489 | glutamine [cytosol] + tryptophan [extracellular] ⇌ glutamine [extracellular] + tryptophan [cytosol] | several | - | SLC7A5 | 14770309, 14770310
MAR05490 | glutamine [cytosol] + phenylalanine [extracellular] ⇌ glutamine [extracellular] + phenylalanine [cytosol] | several | - | SLC7A5 | 14770309, 14770310
MAR05491 | glutamine [cytosol] + tyrosine [extracellular] ⇌ glutamine [extracellular] + tyrosine [cytosol] | several | - | SLC7A5 | 14770309, 14770310
MAR05492 | cysteine [cytosol] + glutamine [extracellular] ⇌ cysteine [extracellular] + glutamine [cytosol] | several | - | (SLC7A10 and SLC3A2) or (SLC7A5 and SLC3A2) | 14770309, 14770310
MAR05084 | cysteine [extracellular] → cysteine [cytosol] | several | - | (SLC7A8 and SLC3A2) or SLC7A2 or SLC7A5 or SLC36A1 or SLC7A10 or SLC7A1 or SLC43A1 or SLC7A7 or SLC7A3 or SLC43A2 | 12930836, 16288981, 911815, 10049700, 10574970, 11389679, 11557028, 11564694, 12824232, 14574404 Closed in the default model.
MAR05465 | cysteine [cytosol] + glycine [extracellular] ⇌ cysteine [extracellular] + glycine [cytosol] | several | - | (SLC7A8 and SLC3A2) or SLC7A5 | 14770309, 14770310
MAR05504 | cysteine [cytosol] + serine [extracellular] ⇌ cysteine [extracellular] + serine [cytosol] | several | - | SLC7A5 | 14770309, 14770310
MAR05515 | cysteine [cytosol] + methionine [extracellular] ⇌ cysteine [extracellular] + methionine [cytosol] | several | - | SLC7A5 | 14770309, 14770310
MAR05525 | cysteine [cytosol] + tryptophan [extracellular] ⇌ cysteine [extracellular] + tryptophan [cytosol] | several | - | SLC7A5 | 14770309, 14770310
MAR05542 | cysteine [cytosol] + tyrosine [extracellular] ⇌ cysteine [extracellular] + tyrosine [cytosol] | several | - | SLC7A5 | 14770309, 14770310
MAR05550 | cysteine [extracellular] + leucine [cytosol] → cysteine [cytosol] + leucine [extracellular] | several | - | SLC7A9 and SLC3A1 | 14770309, 14770310 Closed in the default model.
MAR05534 | cysteine [cytosol] + phenylalanine [extracellular] → cysteine [extracellular] + phenylalanine [cytosol] | several | - | SLC7A5 or ABCA1 | 14770309, 14770310 Closed in the default model.
MAR05551 | cysteine [cytosol] + proline [extracellular] ⇌ cysteine [extracellular] + proline [cytosol] | several | - | SLC7A5 | 14770309, 14770310
MAR05552 | asparagine [cytosol] + cysteine [extracellular] ⇌ asparagine [extracellular] + cysteine [cytosol] | several | - | SLC7A5 | 14770309, 14770310
MAR05088 | asparagine [extracellular] → asparagine [cytosol] | several | - | (SLC7A8 and SLC3A2) or SLC7A2 or SLC7A5 or SLC36A1 or SLC7A1 or SLC43A1 or SLC7A7 or SLC7A3 or SLC43A2 | 12930836, 16288981, 911815, 10049700, 10574970, 11389679, 11557028, 11564694, 12824232, 14574404 Closed in the default model.
MAR05468 | asparagine [cytosol] + glycine [extracellular] ⇌ asparagine [extracellular] + glycine [cytosol] | several | - | SLC7A5 | 14770309, 14770310
MAR05311 | asparagine [extracellular] + Na+ [extracellular] → asparagine [cytosol] + Na+ [cytosol] | several | - | SLC6A15 or SLC38A1 or SLC38A2 or SLC38A4 or SLC6A14 | 12845534, 10823827, 11452978, 15632147 Closed in the default model.
MAR05495 | asparagine [cytosol] + glutamine [extracellular] ⇌ asparagine [extracellular] + glutamine [cytosol] | several | - | SLC7A5 | 14770309, 14770310
MAR05313 | asparagine [extracellular] + H+ [cytosol] + 2 Na+ [extracellular] → asparagine [cytosol] + H+ [extracellular] + 2 Na+ [cytosol] | several | - | SLC38A5 or SLC38A3 | - Closed in the default model.
MAR05507 | asparagine [cytosol] + serine [extracellular] ⇌ asparagine [extracellular] + serine [cytosol] | several | - | SLC7A5 | 14770309, 14770310
MAR05518 | asparagine [cytosol] + methionine [extracellular] ⇌ asparagine [extracellular] + methionine [cytosol] | several | - | SLC7A5 | 14770309, 14770310
MAR05545 | asparagine [cytosol] + tyrosine [extracellular] ⇌ asparagine [extracellular] + tyrosine [cytosol] | several | - | SLC7A5 | 14770309, 14770310
MAR05558 | asparagine [cytosol] + leucine [extracellular] ⇌ asparagine [extracellular] + leucine [cytosol] | several | - | SLC7A5 | 14770309, 14770310
MAR05563 | asparagine [cytosol] + proline [extracellular] ⇌ asparagine [extracellular] + proline [cytosol] | several | - | SLC7A5 | 14770309, 14770310
MAR05568 | asparagine [cytosol] + valine [extracellular] ⇌ asparagine [extracellular] + valine [cytosol] | several | - | SLC7A5 | 14770309, 14770310
MAR05569 | asparagine [cytosol] + threonine [extracellular] ⇌ asparagine [extracellular] + threonine [cytosol] | several | - | SLC7A5 | 14770309, 14770310
MAR05570 | asparagine [cytosol] + homoserine [extracellular] ⇌ asparagine [extracellular] + homoserine [cytosol] | several | - | SLC7A5 | 14770309, 14770310
MAR05571 | asparagine [cytosol] + isoleucine [extracellular] ⇌ asparagine [extracellular] + isoleucine [cytosol] | several | - | SLC7A5 | 14770309, 14770310
MAR05752 | asparagine [extracellular] + glycine [cytosol] + Na+ [extracellular] → asparagine [cytosol] + glycine [extracellular] + Na+ [cytosol] | several | - | SLC7A6 | 14770309, 14770310
MAR05528 | asparagine [cytosol] + tryptophan [extracellular] → asparagine [extracellular] + tryptophan [cytosol] | several | - | SLC7A5 or ABCA1 | 14770309, 14770310 Closed in the default model.
MAR05754 | asparagine [extracellular] + glutamine [cytosol] + Na+ [extracellular] → asparagine [cytosol] + glutamine [extracellular] + Na+ [cytosol] | several | - | SLC7A6 or SLC1A5 | 14770309, 14770310
MAR05537 | asparagine [cytosol] + phenylalanine [extracellular] → asparagine [extracellular] + phenylalanine [cytosol] | several | - | SLC7A5 or ABCA1 | 14770309, 14770310 Closed in the default model.
MAR05755 | asparagine [extracellular] + Na+ [extracellular] + serine [cytosol] → asparagine [cytosol] + Na+ [cytosol] + serine [extracellular] | several | - | SLC7A6 or SLC1A5 | 14770309, 14770310
MAR05597 | asparagine [cytosol] + glycine [extracellular] + Na+ [extracellular] → asparagine [extracellular] + glycine [cytosol] + Na+ [cytosol] | several | - | SLC7A6 or SLC7A5 | 14770309, 14770310
MAR05756 | asparagine [extracellular] + methionine [cytosol] + Na+ [extracellular] → asparagine [cytosol] + methionine [extracellular] + Na+ [cytosol] | several | - | SLC7A6 | 14770309, 14770310
MAR05627 | asparagine [cytosol] + glutamine [extracellular] + Na+ [extracellular] → asparagine [extracellular] + glutamine [cytosol] + Na+ [cytosol] | several | - | SLC7A6 or SLC1A5 | 14770309, 14770310
MAR05757 | asparagine [extracellular] + Na+ [extracellular] + tryptophan [cytosol] → asparagine [cytosol] + Na+ [cytosol] + tryptophan [extracellular] | several | - | SLC7A6 | 14770309, 14770310
MAR05642 | asparagine [cytosol] + Na+ [extracellular] + serine [extracellular] → asparagine [extracellular] + Na+ [cytosol] + serine [cytosol] | several | - | SLC7A6 or SLC1A5 | 14770309, 14770310
MAR05758 | asparagine [extracellular] + Na+ [extracellular] + phenylalanine [cytosol] → asparagine [cytosol] + Na+ [cytosol] + phenylalanine [extracellular] | several | - | SLC7A6 | 14770309, 14770310
MAR05657 | asparagine [cytosol] + methionine [extracellular] + Na+ [extracellular] → asparagine [extracellular] + methionine [cytosol] + Na+ [cytosol] | several | - | SLC7A6 or SLC7A5 | 14770309, 14770310
MAR05759 | asparagine [extracellular] + Na+ [extracellular] + tyrosine [cytosol] → asparagine [cytosol] + Na+ [cytosol] + tyrosine [extracellular] | several | - | SLC7A6 | 14770309, 14770310
MAR05672 | asparagine [cytosol] + Na+ [extracellular] + tryptophan [extracellular] → asparagine [extracellular] + Na+ [cytosol] + tryptophan [cytosol] | several | - | SLC7A6 or SLC7A5 | 14770309, 14770310
MAR05760 | asparagine [extracellular] + cysteine [cytosol] + Na+ [extracellular] → asparagine [cytosol] + cysteine [extracellular] + Na+ [cytosol] | several | - | SLC7A6 or SLC1A5 | 14770309, 14770310
MAR05687 | asparagine [cytosol] + Na+ [extracellular] + phenylalanine [extracellular] → asparagine [extracellular] + Na+ [cytosol] + phenylalanine [cytosol] | several | - | SLC7A6 | 14770309, 14770310
MAR05761 | asparagine [extracellular] + leucine [cytosol] + Na+ [extracellular] → asparagine [cytosol] + leucine [extracellular] + Na+ [cytosol] | several | - | SLC7A6 | 14770309, 14770310
MAR05702 | asparagine [cytosol] + Na+ [extracellular] + tyrosine [extracellular] → asparagine [extracellular] + Na+ [cytosol] + tyrosine [cytosol] | several | - | SLC7A6 | 14770309, 14770310
MAR05762 | asparagine [extracellular] + Na+ [extracellular] + proline [cytosol] → asparagine [cytosol] + Na+ [cytosol] + proline [extracellular] | several | - | SLC7A6 | 14770309, 14770310
MAR05717 | asparagine [cytosol] + cysteine [extracellular] + Na+ [extracellular] → asparagine [extracellular] + cysteine [cytosol] + Na+ [cytosol] | several | - | SLC7A6 or SLC1A5 or SLC1A4 | 14770309, 14770310 Closed in the default model.
MAR05763 | asparagine [extracellular] + Na+ [extracellular] + valine [cytosol] → asparagine [cytosol] + Na+ [cytosol] + valine [extracellular] | several | - | SLC7A6 | 14770309, 14770310
MAR05732 | asparagine [cytosol] + leucine [extracellular] + Na+ [extracellular] → asparagine [extracellular] + leucine [cytosol] + Na+ [cytosol] | several | - | SLC7A6 | 14770309, 14770310
MAR05764 | asparagine [extracellular] + Na+ [extracellular] + threonine [cytosol] → asparagine [cytosol] + Na+ [cytosol] + threonine [extracellular] | several | - | SLC7A6 or SLC1A5 | 14770309, 14770310
MAR05747 | asparagine [cytosol] + Na+ [extracellular] + proline [extracellular] → asparagine [extracellular] + Na+ [cytosol] + proline [cytosol] | several | - | SLC7A6 | 14770309, 14770310
MAR05765 | asparagine [extracellular] + homoserine [cytosol] + Na+ [extracellular] → asparagine [cytosol] + homoserine [extracellular] + Na+ [cytosol] | several | - | SLC7A6 | 14770309, 14770310
MAR05778 | asparagine [cytosol] + Na+ [extracellular] + valine [extracellular] → asparagine [extracellular] + Na+ [cytosol] + valine [cytosol] | several | - | SLC7A6 | 14770309, 14770310
MAR05766 | asparagine [extracellular] + isoleucine [cytosol] + Na+ [extracellular] → asparagine [cytosol] + isoleucine [extracellular] + Na+ [cytosol] | several | - | SLC7A6 | 14770309, 14770310
MAR05793 | asparagine [cytosol] + Na+ [extracellular] + threonine [extracellular] → asparagine [extracellular] + Na+ [cytosol] + threonine [cytosol] | several | - | SLC7A6 or SLC1A5 | 14770309, 14770310
MAR05882 | asparagine [extracellular] + lysine [cytosol] + Na+ [extracellular] → asparagine [cytosol] + lysine [extracellular] + Na+ [cytosol] | several | - | SLC7A6 | 14770309, 14770310
MAR05808 | asparagine [cytosol] + homoserine [extracellular] + Na+ [extracellular] → asparagine [extracellular] + homoserine [cytosol] + Na+ [cytosol] | several | - | SLC7A6 | 14770309, 14770310
MAR05884 | asparagine [extracellular] + Na+ [extracellular] + ornithine [cytosol] → asparagine [cytosol] + Na+ [cytosol] + ornithine [extracellular] | several | - | SLC7A6 | 14770309, 14770310
MAR05823 | asparagine [cytosol] + isoleucine [extracellular] + Na+ [extracellular] → asparagine [extracellular] + isoleucine [cytosol] + Na+ [cytosol] | several | - | SLC7A6 | 14770309, 14770310
MAR05885 | asparagine [extracellular] + histidine [cytosol] + Na+ [extracellular] → asparagine [cytosol] + histidine [extracellular] + Na+ [cytosol] | several | - | SLC7A6 | 14770309, 14770310
MAR05918 | asparagine [cytosol] + lysine [extracellular] → asparagine [extracellular] + lysine [cytosol] | several | - | SLC7A9 and SLC7A6 and SLC3A1 | 14770309, 14770310
MAR05886 | asparagine [extracellular] + citrulline [cytosol] + Na+ [extracellular] → asparagine [cytosol] + citrulline [extracellular] + Na+ [cytosol] | several | - | SLC7A6 | 14770309, 14770310
MAR05950 | asparagine [cytosol] + ornithine [extracellular] → asparagine [extracellular] + ornithine [cytosol] | several | - | SLC7A9 and SLC7A6 and SLC3A1 | 14770309, 14770310
MAR06382 | asparagine [extracellular] + H+ [cytosol] + Na+ [extracellular] → asparagine [cytosol] + H+ [extracellular] + Na+ [cytosol] | several | - | SLC38A5 or SLC38A1 or SLC38A2 or SLC38A4 or SLC6A14 | 12845534 Closed in the default model.
MAR05966 | asparagine [cytosol] + histidine [extracellular] → asparagine [extracellular] + histidine [cytosol] | several | - | SLC7A9 and SLC7A6 and SLC3A1 | 14770309, 14770310
MAR06865: Transport of L-Asparagine by Atb0 Transporter | asparagine [extracellular] + chloride [extracellular] + 2 Na+ [extracellular] → asparagine [cytosol] + chloride [cytosol] + 2 Na+ [cytosol] | several | - | SLC6A14 | 18195088 Closed in the default model.
MAR05982 | asparagine [cytosol] + citrulline [extracellular] → asparagine [extracellular] + citrulline [cytosol] | several | - | SLC7A9 and SLC7A6 and SLC3A1 | 14770309, 14770310
MAR09872: Asparagine Transport by B0At3 | asparagine [extracellular] + chloride [extracellular] + Na+ [extracellular] → asparagine [cytosol] + chloride [cytosol] + Na+ [cytosol] | several | - | CLTRN and SLC6A18 | - Closed in the default model.
MAR05096 | asparagine [cytosol] → asparagine [mitochondria] | several | - | - | 11452978 Closed in the default model.
MAR04849 | citrulline [cytosol] → citrulline [extracellular] | several | - | SLC7A2 | 14770310, 11004451, 15465786, 16082501, 17466261, 7718542, 10049700, 10072483, 10391915, 10574970, 11311135, 11389679, 11557028, 11564694, 11742812, 11827462, 12117417, 12824232, 14574404, 7690540, 9751058, 9759917, 12883891, 16288981, 1904693, 4424190, 6432599, 9868191 Closed in the default model.
MAR04995 | citrulline [extracellular] + H+ [extracellular] + ornithine [cytosol] → citrulline [cytosol] + H+ [cytosol] + ornithine [extracellular] | several | - | - | 14770309, 14770310 Closed in the default model.
MAR05581 | citrulline [cytosol] + lysine [extracellular] ⇌ citrulline [extracellular] + lysine [cytosol] | several | - | SLC7A6 or SLC7A5 | 14770309, 14770310
MAR05586 | citrulline [cytosol] + histidine [extracellular] ⇌ citrulline [extracellular] + histidine [cytosol] | several | - | SLC7A6 or SLC7A5 | 14770309, 14770310
MAR05971 | citrulline [extracellular] + glycine [cytosol] → citrulline [cytosol] + glycine [extracellular] | several | - | SLC7A9 and SLC7A6 and SLC3A1 | 14770309, 14770310
MAR05831 | citrulline [cytosol] + glycine [extracellular] + Na+ [extracellular] → citrulline [extracellular] + glycine [cytosol] + Na+ [cytosol] | several | - | SLC7A6 | 14770309, 14770310
MAR05973 | citrulline [extracellular] + glutamine [cytosol] → citrulline [cytosol] + glutamine [extracellular] | several | - | SLC7A9 and SLC7A6 and SLC3A1 | 14770309, 14770310
MAR05841 | citrulline [cytosol] + glutamine [extracellular] + Na+ [extracellular] → citrulline [extracellular] + glutamine [cytosol] + Na+ [cytosol] | several | - | SLC7A6 | 14770309, 14770310
MAR05974 | citrulline [extracellular] + serine [cytosol] → citrulline [cytosol] + serine [extracellular] | several | - | SLC7A9 and SLC7A6 and SLC3A1 | 14770309, 14770310
MAR05846 | citrulline [cytosol] + Na+ [extracellular] + serine [extracellular] → citrulline [extracellular] + Na+ [cytosol] + serine [cytosol] | several | - | SLC7A6 | 14770309, 14770310
MAR05975 | citrulline [extracellular] + methionine [cytosol] → citrulline [cytosol] + methionine [extracellular] | several | - | SLC7A9 and SLC7A6 and SLC3A1 | 14770309, 14770310
MAR05851 | citrulline [cytosol] + methionine [extracellular] + Na+ [extracellular] → citrulline [extracellular] + methionine [cytosol] + Na+ [cytosol] | several | - | SLC7A6 | 14770309, 14770310
MAR05976 | citrulline [extracellular] + tryptophan [cytosol] → citrulline [cytosol] + tryptophan [extracellular] | several | - | SLC7A9 and SLC7A6 and SLC3A1 | 14770309, 14770310
MAR05856 | citrulline [cytosol] + Na+ [extracellular] + tryptophan [extracellular] → citrulline [extracellular] + Na+ [cytosol] + tryptophan [cytosol] | several | - | SLC7A6 | 14770309, 14770310
MAR05977 | citrulline [extracellular] + phenylalanine [cytosol] → citrulline [cytosol] + phenylalanine [extracellular] | several | - | SLC7A9 and SLC7A6 and SLC3A1 | 14770309, 14770310
MAR05861 | citrulline [cytosol] + Na+ [extracellular] + phenylalanine [extracellular] → citrulline [extracellular] + Na+ [cytosol] + phenylalanine [cytosol] | several | - | SLC7A6 | 14770309, 14770310
MAR05978 | citrulline [extracellular] + tyrosine [cytosol] → citrulline [cytosol] + tyrosine [extracellular] | several | - | SLC7A9 and SLC7A6 and SLC3A1 | 14770309, 14770310
MAR05866 | citrulline [cytosol] + Na+ [extracellular] + tyrosine [extracellular] → citrulline [extracellular] + Na+ [cytosol] + tyrosine [cytosol] | several | - | SLC7A6 | 14770309, 14770310
MAR05979 | citrulline [extracellular] + cysteine [cytosol] → citrulline [cytosol] + cysteine [extracellular] | several | - | SLC7A9 and SLC7A6 and SLC3A1 | 14770309, 14770310
MAR05871 | citrulline [cytosol] + cysteine [extracellular] + Na+ [extracellular] → citrulline [extracellular] + cysteine [cytosol] + Na+ [cytosol] | several | - | SLC7A6 | 14770309, 14770310
MAR05980 | citrulline [extracellular] + leucine [cytosol] → citrulline [cytosol] + leucine [extracellular] | several | - | SLC7A9 and SLC7A6 and SLC3A1 | 14770309, 14770310
MAR05876 | citrulline [cytosol] + leucine [extracellular] + Na+ [extracellular] → citrulline [extracellular] + leucine [cytosol] + Na+ [cytosol] | several | - | SLC7A6 | 14770309, 14770310
MAR05981 | citrulline [extracellular] + proline [cytosol] → citrulline [cytosol] + proline [extracellular] | several | - | SLC7A9 and SLC7A6 and SLC3A1 | 14770309, 14770310
MAR05881 | citrulline [cytosol] + Na+ [extracellular] + proline [extracellular] → citrulline [extracellular] + Na+ [cytosol] + proline [cytosol] | several | - | SLC7A6 | 14770309, 14770310
MAR05983 | citrulline [extracellular] + valine [cytosol] → citrulline [cytosol] + valine [extracellular] | several | - | SLC7A9 and SLC7A6 and SLC3A1 | 14770309, 14770310
MAR05891 | citrulline [cytosol] + Na+ [extracellular] + valine [extracellular] → citrulline [extracellular] + Na+ [cytosol] + valine [cytosol] | several | - | SLC7A6 | 14770309, 14770310
MAR05984 | citrulline [extracellular] + threonine [cytosol] → citrulline [cytosol] + threonine [extracellular] | several | - | SLC7A9 and SLC7A6 and SLC3A1 | 14770309, 14770310
MAR05896 | citrulline [cytosol] + Na+ [extracellular] + threonine [extracellular] → citrulline [extracellular] + Na+ [cytosol] + threonine [cytosol] | several | - | SLC7A6 | 14770309, 14770310
MAR05985 | citrulline [extracellular] + homoserine [cytosol] → citrulline [cytosol] + homoserine [extracellular] | several | - | SLC7A9 and SLC7A6 and SLC3A1 | 14770309, 14770310
MAR05901 | citrulline [cytosol] + homoserine [extracellular] + Na+ [extracellular] → citrulline [extracellular] + homoserine [cytosol] + Na+ [cytosol] | several | - | SLC7A6 | 14770309, 14770310
MAR05986 | citrulline [extracellular] + isoleucine [cytosol] → citrulline [cytosol] + isoleucine [extracellular] | several | - | SLC7A9 and SLC7A6 and SLC3A1 | 14770309, 14770310
MAR05906 | citrulline [cytosol] + isoleucine [extracellular] + Na+ [extracellular] → citrulline [extracellular] + isoleucine [cytosol] + Na+ [cytosol] | several | - | SLC7A6 | 14770309, 14770310
MAR05092 | isoleucine [cytosol] → isoleucine [extracellular] | several | - | (SLC7A8 and SLC3A2) or SLC7A2 or SLC7A5 or SLC36A1 or SLC7A1 or SLC43A1 or SLC7A7 or SLC7A3 or SLC43A2 | 12930836, 16288981, 911815, 10049700, 10574970, 11389679, 11557028, 11564694, 12824232, 14574404 Closed in the default model.
MAR05316 | isoleucine [extracellular] + Na+ [extracellular] → isoleucine [cytosol] + Na+ [cytosol] | several | - | SLC6A15 or SLC6A19 or SLC6A14 | 12930836, 17322374 Closed in the default model.
MAR05472 | glycine [cytosol] + isoleucine [extracellular] ⇌ glycine [extracellular] + isoleucine [cytosol] | several | - | SLC7A5 | 14770309, 14770310
MAR05320 | glycine [extracellular] + Na+ [extracellular] → glycine [cytosol] + Na+ [cytosol] | several | - | SLC38A1 or SLC38A2 or SLC38A4 or SLC6A19 or SLC6A14 | 12845534, 10823827, 11452978, 15632147 Closed in the default model.
MAR05460 | glycine [cytosol] + serine [extracellular] ⇌ glycine [extracellular] + serine [cytosol] | several | - | SLC7A5 or SLC7A10 or SLC3A2 | 14770309, 14770310